Arginine and Proline Metabolism in Saccharomyces cerevisiae S288C
Subsystem of S. cerevisiae iND750 (Midnighter/pyorganism), a genome-scale metabolic model of Saccharomyces cerevisiae S288C. It holds 38 reactions and 30 genes.

1. adenosylmethionine decarboxylase, EC 4.1.1.50
   S-Adenosyl-L-methionine + H+ => S-Adenosylmethioninamine + CO2  (cytosol)
   Genes: SPE2

2. spermidine synthase, EC 2.5.1.16
   S-Adenosylmethioninamine + Putrescine => 5-Methylthioadenosine + H+ + Spermidine  (cytosol)
   Genes: SPE3

3. deoxyhypusine synthase, cytosolic/mitochondrial, EC 1.5.99.6
   H2O [cytosol] + Ubiquinone-6 [mitochondria] + Spermidine [cytosol] => 1,3-Diaminopropane [cytosol] + 4-Aminobutanal [cytosol] + Ubiquinol-6 [mitochondria]
   Genes: DYS1

4. spermine synthase, EC 2.5.1.22
   S-Adenosylmethioninamine + Spermidine => 5-Methylthioadenosine + H+ + Spermine  (cytosol)
   Genes: SPE4

5. amidase, EC 3.5.1.4
   4-Guanidinobutanamide + H2O => 4-Guanidinobutanoate + Ammonium  (cytosol)
   Genes: (AMD2) or (HER2)

6. Arginyl-tRNA synthetase, mitochondrial, EC 6.1.1.19
   L-Arginine + ATP + tRNA(Arg) => AMP + L-Arginyl-tRNA(Arg) + Diphosphate  (mitochondria)
   Genes: MSR1

7. carbamoyl-phosphate synthase (glutamine-hydrolysing), EC 6.3.5.5
   2 ATP + L-Glutamine + H2O + Bicarbonate => 2 ADP + Carbamoyl phosphate + L-Glutamate + 2 H+ + Phosphate  (cytosol)
   Genes: CPA1 and CPA2

8. ornithine carbamoyltransferase, irreversible, EC 2.1.3.3
   Carbamoyl phosphate + Ornithine => L-Citrulline + H+ + Phosphate  (cytosol)
   Genes: ARG3

9. argininosuccinate synthase, reversible, EC 6.3.4.5
   L-Aspartate + ATP + L-Citrulline <=> AMP + N(omega)-(L-Arginino)succinate + H+ + Diphosphate  (cytosol)
   Genes: ARG1

10. argininosuccinate lyase, EC 4.3.2.1
   N(omega)-(L-Arginino)succinate <=> L-Arginine + Fumarate  (cytosol)
   Genes: ARG4

11. arginase, EC 3.5.3.1
   L-Arginine + H2O => Ornithine + Urea  (cytosol)
   Genes: CAR1

12. Ornithine Decarboxylase, EC 4.1.1.17
   H+ + Ornithine => CO2 + Putrescine  (cytosol)
   Genes: SPE1

13. ornithine transaminase, EC 2.6.1.13
   2-Oxoglutarate + Ornithine => L-Glutamate + L-Glutamate 5-semialdehyde  (cytosol)
   Genes: CAR2

14. L-glutamate 5-semialdehyde dehydratase, reversible
   L-Glutamate 5-semialdehyde <=> 1-Pyrroline-5-carboxylate + H+ + H2O  (cytosol)

15. pyrroline-5-carboxylate reductase, EC 1.5.1.2
   1-Pyrroline-5-carboxylate + 2 H+ + NADPH => NADP+ + L-Proline  (cytosol)
   Genes: PRO3

16. Prolyl-tRNA synthetase, EC 6.1.1.15
   ATP + L-Proline + tRNA(Pro) => AMP + Diphosphate + L-Prolyl-tRNA(Pro)  (cytosol)
   Genes: (AIM10) or (YHR020W)

17. glutamate 5-kinase, EC 2.7.2.11
   ATP + L-Glutamate => ADP + L-Glutamate 5-phosphate  (cytosol)
   Genes: PRO1

18. glutamate-5-semialdehyde dehydrogenase, EC 1.2.1.41
   L-Glutamate 5-phosphate + H+ + NADPH => L-Glutamate 5-semialdehyde + NADP+ + Phosphate  (cytosol)
   Genes: PRO2

19. glutamate-5-semialdehyde dehydrogenase, EC 1.2.1.41
   L-Glutamate 5-phosphate + H+ + NADH => L-Glutamate 5-semialdehyde + NAD+ + Phosphate  (cytosol)
   Genes: PRO2

20. Arginyl-tRNA synthetase, EC 6.1.1.19
   L-Arginine + ATP + tRNA(Arg) => AMP + L-Arginyl-tRNA(Arg) + Diphosphate  (cytosol)
   Genes: YDR341C

21. carbamoyl-phosphate synthase (glutamine-hydrolysing), nuclear, EC 6.3.5.5
   2 ATP + L-Glutamine + H2O + Bicarbonate => 2 ADP + Carbamoyl phosphate + L-Glutamate + 2 H+ + Phosphate  (nucleus)
   Genes: URA2

22. L-erythro-4-Hydroxyglutamate:2-oxoglutarate aminotransferase, EC 2.6.1.1
   2-Oxoglutarate + L-erythro-4-Hydroxyglutamate => 4-Hydroxy-2-oxoglutarate + L-Glutamate  (cytosol)
   Genes: AAT2

23. L-erythro-4-Hydroxyglutamate:2-oxoglutarate aminotransferase, peroxisomal, EC 2.6.1.1
   2-Oxoglutarate + L-erythro-4-Hydroxyglutamate => 4-Hydroxy-2-oxoglutarate + L-Glutamate  (peroxisome)
   Genes: AAT2

24. L-glutamate 5-semialdehyde dehydratase, reversible, mitochondrial
   L-Glutamate 5-semialdehyde <=> 1-Pyrroline-5-carboxylate + H+ + H2O  (mitochondria)

25. L-hydroxyproline reductase (NAD), EC 1.5.1.2
   L-1-Pyrroline-3-hydroxy-5-carboxylate + 2 H+ + NADH => trans-4-Hydroxy-L-proline + NAD+  (cytosol)
   Genes: PRO3

26. L-hydroxyproline reductase (NADP), EC 1.5.1.2
   L-1-Pyrroline-3-hydroxy-5-carboxylate + 2 H+ + NADPH => trans-4-Hydroxy-L-proline + NADP+  (cytosol)
   Genes: PRO3

27. L-hydroxyproline dehydrogenase (NAD), mitochondrial, EC 1.5.1.12
   trans-4-Hydroxy-L-proline + NAD+ => L-1-Pyrroline-3-hydroxy-5-carboxylate + 2 H+ + NADH  (mitochondria)
   Genes: PUT2

28. L-1-pyrroline-3-hydroxy-5-carboxylate dehydrogenase, EC 1.5.1.12
   L-1-Pyrroline-3-hydroxy-5-carboxylate + 2 H2O + NAD+ => L-erythro-4-Hydroxyglutamate + H+ + NADH  (mitochondria)
   Genes: PUT2

29. L-4-hydroxyglutamate semialdehyde dehydrogenase, mitochondrial, EC 1.5.1.12
   L-4-Hydroxyglutamate semialdehyde + H2O + NAD+ <=> L-erythro-4-Hydroxyglutamate + 2 H+ + NADH  (mitochondria)
   Genes: PUT2

30. L-erythro-4-Hydroxyglutamate:2-oxoglutarate aminotransferase, mitochondrial, EC 2.6.1.1
   2-Oxoglutarate + L-erythro-4-Hydroxyglutamate => 4-Hydroxy-2-oxoglutarate + L-Glutamate  (mitochondria)
   Genes: AAT1

31. N-acteylglutamate synthase, mitochondrial, EC 2.3.1.1
   Acetyl-CoA + L-Glutamate => N-Acetyl-L-glutamate + CoA + H+  (mitochondria)
   Genes: (ARG7) or (ARG2)

32. acetylglutamate kinase, mitochondrial, EC 2.7.2.8
   N-Acetyl-L-glutamate + ATP => N-Acetyl-L-glutamyl 5-phosphate + ADP  (mitochondria)
   Genes: ARG56

33. N-acetyl-g-glutamyl-phosphate reductase, irreversible, mitochondrial, EC 1.2.1.38
   N-Acetyl-L-glutamyl 5-phosphate + H+ + NADPH => N-Acetyl-L-glutamate 5-semialdehyde + NADP+ + Phosphate  (mitochondria)
   Genes: ARG56

34. acteylornithine transaminase, irreversible, mitochondrial, EC 2.6.1.11
   N-Acetyl-L-glutamate 5-semialdehyde + L-Glutamate => N2-Acetyl-L-ornithine + 2-Oxoglutarate  (mitochondria)
   Genes: ARG8

35. ornithine transacetylase, irreversible, mitochondrial, EC 2.3.1.35
   N2-Acetyl-L-ornithine + L-Glutamate => N-Acetyl-L-glutamate + Ornithine  (mitochondria)
   Genes: ARG7

36. L-1-Pyrroline-3-hydroxy-5-carboxylate spontaneous conversion to L-4-Hydroxyglutamate semialdehyde, mitochondrial
   L-1-Pyrroline-3-hydroxy-5-carboxylate + H+ + H2O <=> L-4-Hydroxyglutamate semialdehyde  (mitochondria)

37. L-hydroxyproline dehydrogenase (NADP), mitochondrial, EC 1.5.1.12
   trans-4-Hydroxy-L-proline + NADP+ => L-1-Pyrroline-3-hydroxy-5-carboxylate + 2 H+ + NADPH  (mitochondria)
   Genes: PUT2

38. proline oxidase (NAD), mitochondrial, EC 1.5.1.2, 1.5.99.8
   NAD+ + L-Proline => 1-Pyrroline-5-carboxylate + 2 H+ + NADH  (mitochondria)
   Genes: PUT1

Genes: PUT2, ARG56, ARG7, ARG2, ARG8, SPE2, AMD2, HER2, CAR1, ARG4, ARG1, YDR341C, MSR1, CPA1, CPA2, URA2, DYS1, AAT2, AAT1, PRO2, PRO1, PRO3, ARG3, SPE1, CAR2, PUT1, AIM10, YHR020W, SPE3, SPE4